P3_B1 (Mvgnu/glyclact): ATP-driven transport
Organism: an organism or community that the file does not name
12 reactions and 9 genes.
The model file names no subsystems; reactions are grouped by the subsystem or pathway that their identifiers have in BiGG, VMH, KEGG or MetaCyc, so a group may be only a fragment of its pathway.

- L-Arginine [extracellular space] + ATP [cytosol] + H2O [cytosol] -> ADP [cytosol] + L-Arginine [cytosol] + H+ [cytosol] + Phosphate [cytosol]. L-arginine transport via ABC system (EC 3.6.3.21), encoded by HABNMBOG_00543 or HABNMBOG_01656 or (HABNMBOG_00758 and HABNMBOG_00759 and HABNMBOG_01870).
- L-Asparagine [extracellular space] + ATP [cytosol] + H2O [cytosol] -> ADP [cytosol] + L-Asparagine [cytosol] + H+ [cytosol] + Phosphate [cytosol]. L-asparagine transport via ABC system, encoded by HABNMBOG_00543 or HABNMBOG_01656.
- ATP [cytosol] + Glycine [extracellular space] + H2O [cytosol] -> ADP [cytosol] + Glycine [cytosol] + H+ [cytosol] + Phosphate [cytosol]. Glycine transport via ABC system, encoded by HABNMBOG_00543 or HABNMBOG_01656.
- ATP [cytosol] + H2O [cytosol] + L-Lysine [extracellular space] -> ADP [cytosol] + H+ [cytosol] + L-Lysine [cytosol] + Phosphate [cytosol]. L-lysine transport via ABC system (EC 3.6.3.21), encoded by HABNMBOG_00543 or HABNMBOG_01656.
- ATP [cytosol] + H2O [cytosol] + Sodium [extracellular space] -> ADP [cytosol] + H+ [cytosol] + Sodium [cytosol] + Phosphate [cytosol]. NAabc, encoded by HABNMBOG_00382 or HABNMBOG_01880.
- ATP [cytosol] + H2O [cytosol] + Nitrate [extracellular space] -> ADP [cytosol] + H+ [cytosol] + Nitrate [cytosol] + Phosphate [cytosol]. NO3abc, encoded by HABNMBOG_00863.
- ATP [cytosol] + H2O [cytosol] + L-Phenylalanine [extracellular space] -> ADP [cytosol] + H+ [cytosol] + L-Phenylalanine [cytosol] + Phosphate [cytosol]. PHEabc, encoded by HABNMBOG_00543 or HABNMBOG_01656.
- ATP [cytosol] + H2O [cytosol] + Raffinose [extracellular space] -> ADP [cytosol] + H+ [cytosol] + Phosphate [cytosol] + Raffinose [cytosol]. Raffinose transport via ABC system (import), no gene assigned.
- ATP [cytosol] + H2O [cytosol] + L-Serine [extracellular space] -> ADP [cytosol] + H+ [cytosol] + Phosphate [cytosol] + L-Serine [cytosol]. L-serine transport via ABC system, encoded by HABNMBOG_00543 or HABNMBOG_01656.
- ATP [cytosol] + H2O [cytosol] + L-Threonine [extracellular space] -> ADP [cytosol] + H+ [cytosol] + Phosphate [cytosol] + L-Threonine [cytosol]. L-threonine transport via ABC system, encoded by HABNMBOG_00497 or HABNMBOG_00543 or HABNMBOG_01656.
- ATP [cytosol] + H2O [cytosol] + L-Tryptophan [extracellular space] -> ADP [cytosol] + H+ [cytosol] + Phosphate [cytosol] + L-Tryptophan [cytosol]. TRPabc, encoded by HABNMBOG_00543 or HABNMBOG_01656.
- ATP [cytosol] + H2O [cytosol] + L-Tyrosine [extracellular space] -> ADP [cytosol] + H+ [cytosol] + Phosphate [cytosol] + L-Tyrosine [cytosol]. TYRabc, encoded by HABNMBOG_00543 or HABNMBOG_01656.

Genes: HABNMBOG_00543, HABNMBOG_01656, HABNMBOG_00758, HABNMBOG_00759, HABNMBOG_01870, HABNMBOG_00382, HABNMBOG_01880, HABNMBOG_00863, HABNMBOG_00497